ROS detoxification in Bacillus cereus AH187 F4810 72
Subsystem of AGORA2 Bacillus cereus AH187 F4810 72, a genome-scale metabolic model of Bacillus cereus AH187 F4810 72, version 2.01. It holds 3 reactions and 15 genes.

reaction | equation | compartment | EC | gene rule | PMID
Superoxide Dismutase | 2 H+ + 2 superoxide => Hydrogen peroxide + O2 | cytosol | 1.15.1.1 | (6666666.58844.peg.4566 or 6666666.58844.peg.5750) or 6666666.58844.peg.5180 or 6666666.58844.peg.1822 | -
hydrogen peroxide reductase (thioredoxin) | Hydrogen peroxide + Reduced thioredoxin => 2 H2O + Oxidized thioredoxin | cytosol | 1.11.1.7 | 6666666.58844.peg.744 or 6666666.58844.peg.1603 or 6666666.58844.peg.1739 or 6666666.58844.peg.4805 or 6666666.58844.peg.2600 or 6666666.58844.peg.2496 or 6666666.58844.peg.5259 or 6666666.58844.peg.1121 | -
Hydrogen-Peroxide:Hydrogen-Peroxide Oxidoreductase Ec:1.11.1.6 | 2 Hydrogen peroxide => 2 H2O + O2 | cytosol | 1.11.1.6 | 6666666.58844.peg.3360 or 6666666.58844.peg.1511 or 6666666.58844.peg.3236 | -

Genes: 6666666.58844.peg.4566, 6666666.58844.peg.5750, 6666666.58844.peg.5180, 6666666.58844.peg.1822, 6666666.58844.peg.744, 6666666.58844.peg.1603, 6666666.58844.peg.1739, 6666666.58844.peg.4805, 6666666.58844.peg.2600, 6666666.58844.peg.2496, 6666666.58844.peg.5259, 6666666.58844.peg.1121, 6666666.58844.peg.3360, 6666666.58844.peg.1511, 6666666.58844.peg.3236